Teichoic acid biosynthesis - Pectobacterium parmentieri WPP163
KEGG pathway pwa00552
Organism: Pectobacterium parmentieri WPP163 (Prokaryotes > Bacteria > Enterobacteria > Pectobacterium)
Derived from the reference map by orthology, which does not show that the pathway is active here.
Class: Metabolism > Glycan biosynthesis and metabolism

[Reactions]
* di-trans,poly-cis-Undecaprenyl diphosphate => di-trans,poly-cis-Undecaprenyl phosphate. di-trans,poly-cis-Undecaprenyl diphosphate + H2O <=> di-trans,poly-cis-Undecaprenyl phosphate + Orthophosphate (R05627, EC 3.6.1.27). Catalysed by undecaprenyl-diphosphatase: Pecwa_3568.
* D-Alanine + (DAG)1 (Glc)2 (GlcNAc)1 (Gro)2 (*)1 (P)2 => (Ala)1 (DAG)1 (Glc)2 (GlcNAc)1 (Gro)2 (*)1 (P)2. ATP + D-Alanine + G13185 <=> AMP + Diphosphate + G13186 (R12812, EC 6.1.1.13). Catalysed by D-alanine--poly(phosphoribitol) ligase subunit 1: Pecwa_1365; membrane protein involved in D-alanine export: Pecwa_1364; D-alanine transfer protein: Pecwa_1362; D-alanine--poly(phosphoribitol) ligase subunit 2: Pecwa_1366.
* D-Alanine + (DAG)1 (Gal)2 (Glc)1 (Gro)2 (*)1 (P)2 => (Ala)1 (DAG)1 (Gal)2 (Glc)1 (Gro)2 (*)1 (P)2. ATP + D-Alanine + G13192 <=> AMP + Diphosphate + G13193 (R12904, EC 6.1.1.13). Catalysed by D-alanine--poly(phosphoribitol) ligase subunit 1: Pecwa_1365; membrane protein involved in D-alanine export: Pecwa_1364; D-alanine transfer protein: Pecwa_1362; D-alanine--poly(phosphoribitol) ligase subunit 2: Pecwa_1366.
* UDP-N-acetyl-D-glucosamine + di-trans,poly-cis-Undecaprenyl phosphate => N-Acetyl-alpha-D-glucosaminyl-diphospho-ditrans,octacis-undecaprenol. UDP-N-acetyl-D-glucosamine + di-trans,poly-cis-Undecaprenyl phosphate <=> N-Acetyl-alpha-D-glucosaminyl-diphospho-ditrans,octacis-undecaprenol + UMP (R12859, EC 2.7.8.33). Catalysed by UDP-GlcNAc:undecaprenyl-phosphate/decaprenyl-phosphate GlcNAc-1-phosphate transferase: Pecwa_3037, Pecwa_4202.
* D-Alanine + alpha-Glycosylated WTA => (Ala)1 (Glc)1 (GlcNAc)1 (Gro)2 (ManNAc)1 (*)1 (P)2 (PP-Und)1. ATP + D-Alanine + alpha-Glycosylated WTA <=> AMP + Diphosphate + G13180 (R12863, EC 6.1.1.13). Catalysed by D-alanine--poly(phosphoribitol) ligase subunit 1: Pecwa_1365; membrane protein involved in D-alanine export: Pecwa_1364; D-alanine transfer protein: Pecwa_1362; D-alanine--poly(phosphoribitol) ligase subunit 2: Pecwa_1366.
* D-Alanine + beta-Glycosylated WTA => (Ala)1 (Glc)1 (GlcNAc)1 (Gro)1 (ManNAc)1 (Rib-ol)2 (*)1 (P)3 (PP-Und)1. ATP + D-Alanine + beta-Glycosylated WTA <=> AMP + Diphosphate + G13171 (R12867, EC 6.1.1.13). Catalysed by D-alanine--poly(phosphoribitol) ligase subunit 1: Pecwa_1365; membrane protein involved in D-alanine export: Pecwa_1364; D-alanine transfer protein: Pecwa_1362; D-alanine--poly(phosphoribitol) ligase subunit 2: Pecwa_1366.
* D-Alanine + alpha-O-GlcNAcylated WTA => (Ala)1 (GlcNAc)2 (Gro)2 (ManNAc)1 (Rib-ol)1 (*)1 (P)3 (PP-Und)1. ATP + D-Alanine + alpha-O-GlcNAcylated WTA <=> AMP + Diphosphate + G13175 (R12871, EC 6.1.1.13). Catalysed by D-alanine--poly(phosphoribitol) ligase subunit 1: Pecwa_1365; membrane protein involved in D-alanine export: Pecwa_1364; D-alanine transfer protein: Pecwa_1362; D-alanine--poly(phosphoribitol) ligase subunit 2: Pecwa_1366.
* D-Alanine + beta-O-GlcNAcylated WTA => (Ala)1 (GlcNAc)2 (Gro)2 (ManNAc)1 (Rib-ol)1 (*)1 (P)3 (PP-Und)1. ATP + D-Alanine + beta-O-GlcNAcylated WTA <=> AMP + Diphosphate + G13177 (R12873, EC 6.1.1.13). Catalysed by D-alanine--poly(phosphoribitol) ligase subunit 1: Pecwa_1365; membrane protein involved in D-alanine export: Pecwa_1364; D-alanine transfer protein: Pecwa_1362; D-alanine--poly(phosphoribitol) ligase subunit 2: Pecwa_1366.
* D-Alanine + (GlcNAc)2 (Gro)2 (ManNAc)1 (Rib-ol)1 (*)1 (P)3 (PP-Und)1 => (Ala)1 (GlcNAc)2 (Gro)2 (ManNAc)1 (Rib-ol)1 (*)1 (P)3 (PP-Und)1. ATP + D-Alanine + G13178 <=> AMP + Diphosphate + G13179 (R12875, EC 6.1.1.13). Catalysed by D-alanine--poly(phosphoribitol) ligase subunit 1: Pecwa_1365; membrane protein involved in D-alanine export: Pecwa_1364; D-alanine transfer protein: Pecwa_1362; D-alanine--poly(phosphoribitol) ligase subunit 2: Pecwa_1366.
